Taurine and hypotaurine metabolism in Fusobacterium nucleatum subsp. nucleatum
Subsystem of 76856.6 (emmamglass/PATHGENN), a genome-scale metabolic model of Fusobacterium nucleatum subsp. nucleatum. It holds 3 reactions and 5 genes.
The model file names no subsystems; reactions are grouped by the subsystem or pathway that their identifiers have in BiGG, VMH, KEGG or MetaCyc, so a group may be only a fragment of its pathway.
The model names genes by KEGG entries, such as rtg:NCTC13098_06494. These are probably homologs, not this organism's own genes.

- Phosphate + Acetyl-CoA <=> Acetylphosphate + CoA in the cytosol. Acetyl-Coa:Phosphate Acetyltransferase (EC 2.3.1.8), encoded by rtg:NCTC13098_06494 or fnu:FN1172.
- ATP + Acetate <=> ADP + Acetylphosphate in the cytosol. Acetate Kinase (Ec:2.7.2.1) (EC 2.7.2.15), encoded by fnu:FN1171.
- Taurine + (5-L-Glutamyl)-peptide <=> 5-Glutamyl-taurine + Peptide in the cytosol. (5-L-Glutamyl)-Peptide:Taurine 5-Glutamyltransferase (EC 2.3.2.2), encoded by fnu:FN0876 or fnu:FN0941.